1316410.3 (emmamglass/PATHGENN): Histidine metabolism
Organism: Streptococcus sp. HSISS1
10 reactions and 13 genes.
The model file names no subsystems; reactions are grouped by the subsystem or pathway that their identifiers have in BiGG, VMH, KEGG or MetaCyc, so a group may be only a fragment of its pathway.
Identifiers like ssah:HSISS4_00737 are KEGG genes, often of other species, which seem to stand in for this genome's matching genes.

- ATP + PRPP → PPi + H+ + Phosphoribosyl-ATP in the cytosol. Phosphoribosyladenosine Triphosphate:Pyrophosphate Phosphoribosyltransferase (EC 2.4.2.17), encoded by ssah:HSISS4_00737 or ssah:HSISS4_00736.
- Phosphoribosyl-ATP + H2O → Phosphoribosyl-AMP + PPi + 2 H+ in the cytosol. Phosphoribosyl-Atp Pyrophosphatase (EC 3.6.1.31), encoded by vff:VITFI_CDS0187 or ssah:HSISS4_00744.
- H2O + Phosphoribosyl-AMP ⇌ phosphoribosylformiminoaicar-phosphate in the cytosol. 1-(5-phospho-D-ribosyl)-AMP 1,6-hydrolase (EC 3.5.4.19), encoded by vff:VITFI_CDS0187 or ssah:HSISS4_00743.
- phosphoribosylformiminoaicar-phosphate ⇌ phosphoribulosylformimino-AICAR-phosphate in the cytosol. 1-(5-Phosphoribosyl)-5-[(5-Phosphoribosylamino)Methylideneamino]Imidazole-4-Carboxamide Ketol-Isomerase (EC 5.3.1.16), encoded by ssah:HSISS4_00741.
- L-Glutamine + phosphoribulosylformimino-AICAR-phosphate → L-Glutamate + H+ + D-erythro-imidazol-glycerol-phosphate + AICAR in the cytosol. GLUTAMIDOTRANS-RXN (EC 2.4.2.-, 4.1.3.-, 4.3.2.10), encoded by ssah:HSISS4_00740 or rsy:RSUY_05230 or ssah:HSISS4_00742.
- L-Glutamate + imidazole acetol-phosphate ⇌ 2-Oxoglutarate + L-histidinol-phosphate in the cytosol. 5-Amino-2-oxopentanoate:2-oxoglutarate aminotransferase (EC 2.6.1.9), encoded by ssah:HSISS4_00735.
- L-histidinol-phosphate + H2O → Phosphate + L-Histidinol in the cytosol. HISTIDPHOS-RXN (EC 3.1.3.15), encoded by ssah:HSISS4_00732.
- L-Histidinol + NAD ⇌ NADH + H+ + L-Histidinal in the cytosol. Histidinol dehydrogenase (EC 1.1.1.23), encoded by ssah:HSISS4_00738.
- L-Histidinal + H2O + NAD ⇌ L-Histidine + NADH + 2 H+ in the cytosol. Histidinal dehydrogenase (EC 1.1.1.23), encoded by ssah:HSISS4_00738.
- D-erythro-imidazol-glycerol-phosphate → imidazole acetol-phosphate + H2O in the cytosol. D-erythro-1-(Imidazol-4-yl)glycerol 3-phosphate hydro-lyase (EC 4.2.1.19), encoded by ssah:HSISS4_00739.